Alanine and Aspartate Metabolism in Saccharomyces cerevisiae S288C
Subsystem of cerevisiaeMod1aAccoa (notblank/Sacaromises-B-and-C), a genome-scale metabolic model of Saccharomyces cerevisiae S288C. It holds 6 reactions and 7 genes.
The model file names no subsystems; reactions are grouped by the subsystem or pathway that their identifiers have in BiGG, VMH, KEGG or MetaCyc, so a group may be only a fragment of its pathway.

1. L-alanine transaminase, EC 2.6.1.2
   2-Oxoglutarate + L-Alanine <=> L-Glutamate + Pyruvate  (cytosol)
   Genes: ALT2 [YDR111C]

2. Aspartate transaminase, EC 2.6.1.1
   2-Oxoglutarate + L-Aspartate <=> L-Glutamate + Oxaloacetate  (cytosol)
   Genes: AAT2 [YLR027C]

3. Aspartate transaminase, EC 2.6.1.1
   2-Oxoglutarate + L-Aspartate <=> L-Glutamate + Oxaloacetate  (mitochondria)
   Genes: AAT1 [YKL106W]

4. Aspartate transaminase  peroxisomal, EC 2.6.1.1
   2-Oxoglutarate + L-Aspartate <=> L-Glutamate + Oxaloacetate  (peroxisome/glyoxysome)
   Genes: AAT2 [YLR027C]

5. L-asparaginase, EC 3.5.1.1, 3.5.1.38, 3.5.5.4
   L-Asparagine + H2O => L-Aspartate + Ammonium  (cytosol)
   Genes: ASP1 [YDR321W]

6. Asparagine synthase (glutamine-hydrolysing), EC 6.3.5.4
   L-Aspartate + ATP + L-Glutamine + H2O => AMP + L-Asparagine + L-Glutamate + H+ + Diphosphate  (cytosol)
   Genes: YML096W or ASN2 [YGR124W] or ASN1 [YPR145W]